Cardiolipin Biosynthesis CL(i-14:0/16:0/16:0/a-21:0) (SMP0235649)

Organism: Homo sapiens
Category: Metabolite Pathway / Metabolic

Summary
Cardiolipin (CL) is an important component of the inner mitochondrial membrane where it constitutes about 20% of the total lipid composition. It is essential for the optimal function of numerous enzymes that are involved in mitochondrial energy metabolism (Wikipedia). Cardiolipin biosynthesis occurs mainly in the mitochondria, but there also exists an alternative synthesis route for CDP-diacylglycerol that takes place in the endoplasmic reticulum. This second route may supplement this pathway. All membrane-localized enzymes are coloured dark green in the image. First, dihydroxyacetone phosphate (or glycerone phosphate) from glycolysis is used by the cytosolic enzyme glycerol-3-phosphate dehydrogenase [NAD(+)] to synthesize sn-glycerol 3-phosphate. Second, the mitochondrial outer membrane enzyme glycerol-3-phosphate acyltransferase esterifies an acyl-group to the sn-1 position of sn-glycerol 3-phosphate to form 1-acyl-sn-glycerol 3-phosphate (lysophosphatidic acid or LPA). Third, the enzyme 1-acyl-sn-glycerol-3-phosphate acyltransferase converts LPA into phosphatidic acid (PA or 1,2-diacyl-sn-glycerol 3-phosphate) by esterifying an acyl-group to the sn-2 position of the glycerol backbone. PA is then transferred to the inner mitochondrial membrane to continue cardiolipin synthesis. Fourth, magnesium-dependent phosphatidate cytidylyltransferase catalyzes the conversion of PA into CDP-diacylglycerol. Fifth, CDP-diacylglycerol--glycerol-3-phosphate 3-phosphatidyltransferase synthesizes phosphatidylglycerophosphate (PGP). Sixth, phosphatidylglycerophosphatase and protein-tyrosine phosphatase dephosphorylates PGP to form phosphatidylglycerol (PG). Last, cardiolipin synthase catalyzes the synthesis of cardiolipin by transferring a phosphatidyl group from a second CDP-diacylglycerol to PG. It requires a divalent metal cation cofactor.

Proteins
Glycerol-3-phosphate dehydrogenase [NAD(+)], cytoplasmic (GPD1, P21695); 1-Acyl-sn-glycerol-3-phosphate acyltransferase epsilon (AGPAT5, Q9NUQ2); Phosphatidate cytidylyltransferase 2 (CDS2, O95674); CDP-diacylglycerol--glycerol-3-phosphate 3-phosphatidyltransferase, mitochondrial (PGS1, Q32NB8); Phosphatidylglycerophosphatase and protein-tyrosine phosphatase 1 (PTPMT1, Q8WUK0); Cardiolipin synthase (CRLS1, Q9UJA2); Glycerol-3-phosphate acyltransferase

Genes in the diagram
GPAM

Metabolites
Coenzyme A; Cytidine monophosphate; Cytidine triphosphate; Dihydroxyacetone phosphate; Glycerol 3-phosphate; Hydrogen Ion; Isotetradecanoyl-CoA; LysoPA(i-14:0/0:0); NAD; NADH; PG(16:0/16:0); Phosphate; Pyrophosphate; Water

Reactions among these elements
1. Dihydroxyacetone phosphate + NADH => Glycerol 3-phosphate + NAD; catalysed by Glycerol-3-phosphate dehydrogenase [NAD(+)], cytoplasmic (GPD1)
2. Isotetradecanoyl-CoA + Glycerol 3-phosphate => Coenzyme A + LysoPA(i-14:0/0:0); catalysed by Glycerol-3-phosphate acyltransferase (GPAM)

References
PMID 16678169, PMID 21173190, PMID 22409430, PMID 18238778, PMID 16460752, PMID 24549054, PMID 7772607, PMID 14702039, PMID 17974005